Pyrimidine synthesis in Escherichia coli KTE12
Subsystem of AGORA2 Escherichia coli KTE12, a genome-scale metabolic model of Escherichia coli KTE12, version 2.01. It holds 23 reactions and 21 genes.

1. Carbamoyl-Phosphate Synthase (Glutamine-Hydrolysing) (CBPS), EC 6.3.5.5
   2 ATP + L-glutamine + H2O + Bicarbonate => 2 ADP + Carbamoyl phosphate + L-glutamate + 2 H+ + phosphate  (cytosol)
   Genes: 1169332.3.4673_4.peg or 1169332.3.4674_1.peg
   Rhea 18636; KEGG R00575; MetaNetX MNXR96485

2. aspartate carbamoyltransferase (ASPCT), EC 2.1.3.2
   L-aspartate + Carbamoyl phosphate => N-Carbamoyl-L-aspartate + H+ + phosphate  (cytosol)
   Genes: 1169332.3.4499_5.peg
   Rhea 20016; KEGG R01397; MetaNetX MNXR96080

3. Dihydroorotase (DHORTS), EC 3.5.2.3
   (S)-dihydroorotate + H2O <=> N-Carbamoyl-L-aspartate + H+  (cytosol)
   Genes: 1169332.3.1056_6.peg
   Rhea 24299; KEGG R01993; MetaNetX MNXR97428

4. CTP Synthase (Glutamine) (CTPS2), EC 6.3.4.2
   ATP + L-glutamine + H2O + UTP => ADP + CTP + L-glutamate + 2 H+ + phosphate  (cytosol)
   Genes: 1169332.3.2893_19.peg
   Rhea 26429; KEGG R00573; MetaNetX MNXR96945

5. dihydoorotic acid dehydrogenase (quinone8) (DHORD2), EC 1.3.5.2
   (S)-dihydroorotate + Ubiquinone-8 => Orotate + Ubiquinol-8  (cytosol)
   Genes: 1169332.3.930_7.peg
   MetaNetX MNXR68704

6. Orotidine-5-phosphate pyrophosphate phosphoribosyltransferase (OROTPT), EC 2.4.2.10
   Orotate + 5-Phospho-alpha-D-ribose 1-diphosphate => Orotidine 5-phosphate + Diphosphate  (cytosol)
   Genes: 1169332.3.3801_13.peg
   MetaNetX MNXR69599

7. Orotidine-5-Phosphate Decarboxylase (OMPDC), EC 4.1.1.23
   H+ + Orotidine 5-phosphate => CO2 + UMP  (cytosol)
   Genes: 1169332.3.1364_14.peg
   Rhea 11599; KEGG R00965; MetaNetX MNXR102190

8. dihydroorotic acid (menaquinone-8) (DHORD5), EC 1.3.5.2
   (S)-dihydroorotate + Menaquinone 8 => Menaquinol 8 + Orotate  (cytosol)
   Genes: 1169332.3.930_7.peg
   MetaNetX MNXR26702

9. Uridine Kinase (ATP:Uridine) (URIK1), EC 2.7.1.213, 2.7.1.48
   ATP + Uridine => ADP + H+ + UMP  (cytosol)
   Genes: WCQ_RS09645 or WP_001295424.1 or (WP_000808376.1 or WCQ_RS06035)
   KEGG R00964; MetaNetX MNXR105162

10. cytidine kinase (dCTP:Cytidine) (URIK10), EC 2.7.1.48
   Cytidine + dCTP => CMP + dCDP + H+  (cytosol)
   Genes: WCQ_RS09645 or (WP_000808376.1 or WCQ_RS06035)
   MetaNetX MNXR73903

11. cytidine kinase (dUTP:Cytidine) (URIK11), EC 2.7.1.48
   Cytidine + dUTP => CMP + dUDP + H+  (cytosol)
   Genes: WCQ_RS09645 or (WCQ_RS06035 or WP_000808376.1)
   MetaNetX MNXR73904

12. cytidine kinase (dATP:Cytidine) (URIK12), EC 2.7.1.48
   Cytidine + dATP => CMP + dADP + H+  (cytosol)
   Genes: WCQ_RS09645 or (WP_000808376.1 or WCQ_RS06035)
   MetaNetX MNXR59265

13. cytidine kinase (dGTP:Cytidine) (URIK13), EC 2.7.1.48
   Cytidine + dGTP => CMP + dGDP + H+  (cytosol)
   Genes: WCQ_RS09645 or (WP_000808376.1 or WCQ_RS06035)
   MetaNetX MNXR73843

14. cytidine kinase (dTTP:Cytidine) (URIK14), EC 2.7.1.48
   Cytidine + dTTP => CMP + dTDP + H+  (cytosol)
   Genes: WCQ_RS09645 or (WP_000808376.1 or WCQ_RS06035)
   MetaNetX MNXR73844

15. uridine kinase (GTP:Uridine) (URIK2), EC 2.7.1.48
   GTP + Uridine => GDP + H+ + UMP  (cytosol)
   Genes: WCQ_RS09645 or WP_001295424.1 or (WCQ_RS06035 or WP_000808376.1)
   KEGG R00968; MetaNetX MNXR105163

16. uridine kinase (ITP:Uridine) (URIK3), EC 2.7.1.48
   ITP(3-) + Uridine => H+ + IDP(3-) + UMP  (cytosol)
   Genes: WCQ_RS09645 or WP_001295424.1 or (WCQ_RS06035 or WP_000808376.1)
   KEGG R00970; MetaNetX MNXR105164

17. uridine kinase (UTP:Uridine) (URIK4), EC 2.7.1.48
   Uridine + UTP => H+ + UDP + UMP  (cytosol)
   Genes: WCQ_RS09645 or (WCQ_RS06035 or WP_000808376.1)
   MetaNetX MNXR73712

18. uridine kinase (dCTP:Uridine) (URIK5), EC 2.7.1.48
   dCTP + Uridine => dCDP + H+ + UMP  (cytosol)
   Genes: WCQ_RS09645 or (WP_000808376.1 or WCQ_RS06035)
   MetaNetX MNXR73895

19. uridine kinase (dUTP:Uridine) (URIK6), EC 2.7.1.48
   dUTP + Uridine => dUDP + H+ + UMP  (cytosol)
   Genes: WCQ_RS09645 or (WP_000808376.1 or WCQ_RS06035)
   MetaNetX MNXR73896

20. uridine kinase (dATP:Uridine) (URIK7), EC 2.7.1.48
   dATP + Uridine => dADP + H+ + UMP  (cytosol)
   Genes: WCQ_RS09645 or (WP_000808376.1 or WCQ_RS06035)
   MetaNetX MNXR59266

21. uridine kinase (dGTP:Uridine) (URIK8), EC 2.7.1.48
   dGTP + Uridine => dGDP + H+ + UMP  (cytosol)
   Genes: WCQ_RS09645 or (WP_000808376.1 or WCQ_RS06035)
   MetaNetX MNXR73814

22. uridine kinase (dTTP:Uridine) (URIK9), EC 2.7.1.48
   dTTP + Uridine => dTDP + H+ + UMP  (cytosol)
   Genes: WCQ_RS09645 or (WCQ_RS06035 or WP_000808376.1)
   MetaNetX MNXR73845

23. yUMP synthetase (YUMPS), EC 4.2.1.70
   alpha-D-Ribose 5-phosphate + uracil <=> H2O + Pseudouridine 5-phosphate  (cytosol)
   Genes: (WCQ_RS08515 and WCQ_RS04205) or (WCQ_RS13370 and WCQ_RS06895 and WCQ_RS14125 and (WCQ_RS14605 or WP_000846343.1) and WCQ_RS19900 and WCQ_RS09110)
   MetaNetX MNXR70083

Genes: 1169332.3.4499_5.peg, 1169332.3.4673_4.peg, 1169332.3.4674_1.peg, 1169332.3.2893_19.peg, 1169332.3.930_7.peg, 1169332.3.1056_6.peg, 1169332.3.1364_14.peg, 1169332.3.3801_13.peg, WCQ_RS09645, WP_001295424.1, WP_000808376.1, WCQ_RS06035, WCQ_RS08515, WCQ_RS04205, WCQ_RS13370, WCQ_RS06895, WCQ_RS14125, WCQ_RS14605, WP_000846343.1, WCQ_RS19900, WCQ_RS09110